Pathway: Other glycan degradation - Glaesserella parasuis SH03
KEGG pathway hpas00511
Organism: Glaesserella parasuis SH03 (Prokaryotes > Bacteria > other Gammaproteobacteria > Glaesserella)
Projected from a reference pathway through KEGG orthologs, so not all of it need apply to this organism.
Class: Metabolism > Glycan biosynthesis and metabolism

[Genes]
- JL26_06380: hypothetical protein [K01190; EC 3.2.1.23]
- JL26_09105: alpha-L-fucosidase [K01206; EC 3.2.1.51]
